pcSecYeast_NG (edkerk/pcSecYeastSpecies): Reactions with no subsystem (part 19 of 121)
Organism: Saccharomyces cerevisiae S288C
21536 reactions and 874 genes.

3736. PE methyltransferase (1-18:0, 2-16:1), ER membrane
   S-adenosyl-L-methionine + phosphatidylethanolamine (1-18:0, 2-16:1) => H+ + S-adenosyl-L-homocysteine + phosphatidyl-N-methylethanolamine (1-18:0, 2-16:1)  (endoplasmic reticulum membrane)
   Genes: OPI3

3737. PS synthase (1-16:0, 2-16:1), ER membrane
   CDP-diacylglycerol (1-16:0, 2-16:1) + L-serine => H+ + CMP + phosphatidyl-L-serine (1-16:0, 2-16:1)  (endoplasmic reticulum membrane)
   Genes: CHO1

3738. PI synthase (1-16:0, 2-16:1), ER membrane
   CDP-diacylglycerol (1-16:0, 2-16:1) + myo-inositol => H+ + CMP + 1-phosphatidyl-1D-myo-inositol (1-16:0, 2-16:1)  (endoplasmic reticulum membrane)
   Genes: PIS1

3739. PS synthase (1-18:1, 2-16:1), ER membrane
   CDP-diacylglycerol (1-18:1, 2-16:1) + L-serine => H+ + CMP + phosphatidyl-L-serine (1-18:1, 2-16:1)  (endoplasmic reticulum membrane)
   Genes: CHO1

3740. PI synthase (1-18:1, 2-16:1), ER membrane
   CDP-diacylglycerol (1-18:1, 2-16:1) + myo-inositol => H+ + CMP + 1-phosphatidyl-1D-myo-inositol (1-18:1, 2-16:1)  (endoplasmic reticulum membrane)
   Genes: PIS1

3741. 1-acyl-sn-glycerol-3-phosphate acyltransferase (1-18:1, 2-18:1), ER membrane
   oleoyl-CoA + 1-acyl-sn-glycerol 3-phosphate (18:1) => CoA + phosphatidate (1-18:1, 2-18:1)  (endoplasmic reticulum membrane)
   Genes: SLC1

3742. 1-acyl-sn-glycerol-3-phosphate acyltransferase (1-18:1, 2-18:1), ER membrane
   oleoyl-CoA + 1-acyl-sn-glycerol 3-phosphate (18:1) => CoA + phosphatidate (1-18:1, 2-18:1)  (endoplasmic reticulum membrane)
   Genes: ALE1

3743. dihydroxyacetone phosphate acyltransferase (18:1), ER membrane
   oleoyl-CoA + dihydroxyacetone phosphate => CoA + acylglycerone phosphate (18:1)  (endoplasmic reticulum membrane)
   Genes: GPT2

3744. acyl dhap reductase (18:1), ER membrane
   H+ + NADPH + acylglycerone phosphate (18:1) => NADP(+) + 1-acyl-sn-glycerol 3-phosphate (18:1)  (endoplasmic reticulum membrane)
   Genes: AYR1

3745. PI 3-P phosphatase (1-18:1, 2-16:1), ER membrane
   H2O + 1-phosphatidyl-1D-myo-inositol 3-phosphate (1-18:1, 2-16:1) => phosphate + 1-phosphatidyl-1D-myo-inositol (1-18:1, 2-16:1)  (endoplasmic reticulum membrane)
   Genes: SAC1

3746. PI 3-P phosphatase (1-16:0, 2-18:1), ER membrane
   H2O + 1-phosphatidyl-1D-myo-inositol 3-phosphate (1-16:0, 2-18:1) => phosphate + 1-phosphatidyl-1D-myo-inositol (1-16:0, 2-18:1)  (endoplasmic reticulum membrane)
   Genes: SAC1

3747. PI 3-P phosphatase (1-16:1, 2-18:1), ER membrane
   H2O + 1-phosphatidyl-1D-myo-inositol 3-phosphate (1-16:1, 2-18:1) => phosphate + 1-phosphatidyl-1D-myo-inositol (1-16:1, 2-18:1)  (endoplasmic reticulum membrane)
   Genes: SAC1

3748. PI 3-P phosphatase (1-18:0, 2-18:1), ER membrane
   H2O + 1-phosphatidyl-1D-myo-inositol 3-phosphate (1-18:0, 2-18:1) => phosphate + 1-phosphatidyl-1D-myo-inositol (1-18:0, 2-18:1)  (endoplasmic reticulum membrane)
   Genes: SAC1

3749. PI 3-P phosphatase (1-18:1, 2-18:1), ER membrane
   H2O + 1-phosphatidyl-1D-myo-inositol 3-phosphate (1-18:1, 2-18:1) => phosphate + 1-phosphatidyl-1D-myo-inositol (1-18:1, 2-18:1)  (endoplasmic reticulum membrane)
   Genes: SAC1

3750. PI 3-P phosphatase (1-16:0, 2-16:1), Golgi membrane
   H2O + 1-phosphatidyl-1D-myo-inositol 3-phosphate (1-16:0, 2-16:1) => phosphate + 1-phosphatidyl-1D-myo-inositol (1-16:0, 2-16:1)  (Golgi membrane)
   Genes: SAC1

3751. phosphatidylinositol 4-kinase (1-16:0, 2-16:1), Golgi membrane
   1-phosphatidyl-1D-myo-inositol (1-16:0, 2-16:1) + ATP => H+ + ADP + 1-phosphatidyl-1D-myo-inositol 4-phosphate (1-16:0, 2-16:1)  (Golgi membrane)
   Genes: FRQ1 and PIK1

3752. PI 4-P phosphatase (1-16:0, 2-16:1), Golgi membrane
   H2O + 1-phosphatidyl-1D-myo-inositol 4-phosphate (1-16:0, 2-16:1) => phosphate + 1-phosphatidyl-1D-myo-inositol (1-16:0, 2-16:1)  (Golgi membrane)
   Genes: SAC1

3753. PI 3-P phosphatase (1-16:1, 2-16:1), Golgi membrane
   H2O + 1-phosphatidyl-1D-myo-inositol 3-phosphate (1-16:1, 2-16:1) => phosphate + 1-phosphatidyl-1D-myo-inositol (1-16:1, 2-16:1)  (Golgi membrane)
   Genes: SAC1

3754. phosphatidylinositol 4-kinase (1-16:1, 2-16:1), Golgi membrane
   ATP + 1-phosphatidyl-1D-myo-inositol (1-16:1, 2-16:1) => H+ + ADP + 1-phosphatidyl-1D-myo-inositol 4-phosphate (1-16:1, 2-16:1)  (Golgi membrane)
   Genes: FRQ1 and PIK1

3755. PI 4-P phosphatase (1-16:1, 2-16:1), Golgi membrane
   H2O + 1-phosphatidyl-1D-myo-inositol 4-phosphate (1-16:1, 2-16:1) => phosphate + 1-phosphatidyl-1D-myo-inositol (1-16:1, 2-16:1)  (Golgi membrane)
   Genes: SAC1

3756. PI 3-P phosphatase (1-18:0, 2-16:1), Golgi membrane
   H2O + 1-phosphatidyl-1D-myo-inositol 3-phosphate (1-18:0, 2-16:1) => phosphate + 1-phosphatidyl-1D-myo-inositol (1-18:0, 2-16:1)  (Golgi membrane)
   Genes: SAC1

3757. phosphatidylinositol 4-kinase (1-18:0, 2-16:1), Golgi membrane
   ATP + 1-phosphatidyl-1D-myo-inositol (1-18:0, 2-16:1) => H+ + ADP + 1-phosphatidyl-1D-myo-inositol 4-phosphate (1-18:0, 2-16:1)  (Golgi membrane)
   Genes: FRQ1 and PIK1

3758. PI 4-P phosphatase (1-18:0, 2-16:1), Golgi membrane
   H2O + 1-phosphatidyl-1D-myo-inositol 4-phosphate (1-18:0, 2-16:1) => phosphate + 1-phosphatidyl-1D-myo-inositol (1-18:0, 2-16:1)  (Golgi membrane)
   Genes: SAC1

3759. PI 3-P phosphatase (1-18:1, 2-16:1), Golgi membrane
   H2O + 1-phosphatidyl-1D-myo-inositol 3-phosphate (1-18:1, 2-16:1) => phosphate + 1-phosphatidyl-1D-myo-inositol (1-18:1, 2-16:1)  (Golgi membrane)
   Genes: SAC1

3760. phosphatidylinositol 4-kinase (1-18:1, 2-16:1), Golgi membrane
   ATP + 1-phosphatidyl-1D-myo-inositol (1-18:1, 2-16:1) => H+ + ADP + 1-phosphatidyl-1D-myo-inositol 4-phosphate (1-18:1, 2-16:1)  (Golgi membrane)
   Genes: FRQ1 and PIK1

3761. PI 4-P phosphatase (1-18:1, 2-16:1), Golgi membrane
   H2O + 1-phosphatidyl-1D-myo-inositol 4-phosphate (1-18:1, 2-16:1) => phosphate + 1-phosphatidyl-1D-myo-inositol (1-18:1, 2-16:1)  (Golgi membrane)
   Genes: SAC1

3762. PI 3-P phosphatase (1-16:0, 2-18:1), Golgi membrane
   H2O + 1-phosphatidyl-1D-myo-inositol 3-phosphate (1-16:0, 2-18:1) => phosphate + 1-phosphatidyl-1D-myo-inositol (1-16:0, 2-18:1)  (Golgi membrane)
   Genes: SAC1

3763. phosphatidylinositol 4-kinase (1-16:0, 2-18:1), Golgi membrane
   ATP + 1-phosphatidyl-1D-myo-inositol (1-16:0, 2-18:1) => H+ + ADP + 1-phosphatidyl-1D-myo-inositol 4-phosphate (1-16:0, 2-18:1)  (Golgi membrane)
   Genes: FRQ1 and PIK1

3764. PI 4-P phosphatase (1-16:0, 2-18:1), Golgi membrane
   H2O + 1-phosphatidyl-1D-myo-inositol 4-phosphate (1-16:0, 2-18:1) => phosphate + 1-phosphatidyl-1D-myo-inositol (1-16:0, 2-18:1)  (Golgi membrane)
   Genes: SAC1

3765. PI 3-P phosphatase (1-16:1, 2-18:1), Golgi membrane
   H2O + 1-phosphatidyl-1D-myo-inositol 3-phosphate (1-16:1, 2-18:1) => phosphate + 1-phosphatidyl-1D-myo-inositol (1-16:1, 2-18:1)  (Golgi membrane)
   Genes: SAC1

3766. phosphatidylinositol 4-kinase (1-16:1, 2-18:1), Golgi membrane
   ATP + 1-phosphatidyl-1D-myo-inositol (1-16:1, 2-18:1) => H+ + ADP + 1-phosphatidyl-1D-myo-inositol 4-phosphate (1-16:1, 2-18:1)  (Golgi membrane)
   Genes: FRQ1 and PIK1

3767. PI 4-P phosphatase (1-16:1, 2-18:1), Golgi membrane
   H2O + 1-phosphatidyl-1D-myo-inositol 4-phosphate (1-16:1, 2-18:1) => phosphate + 1-phosphatidyl-1D-myo-inositol (1-16:1, 2-18:1)  (Golgi membrane)
   Genes: SAC1

3768. PI 3-P phosphatase (1-18:0, 2-18:1), Golgi membrane
   H2O + 1-phosphatidyl-1D-myo-inositol 3-phosphate (1-18:0, 2-18:1) => phosphate + 1-phosphatidyl-1D-myo-inositol (1-18:0, 2-18:1)  (Golgi membrane)
   Genes: SAC1

3769. phosphatidylinositol 4-kinase (1-18:0, 2-18:1), Golgi membrane
   ATP + 1-phosphatidyl-1D-myo-inositol (1-18:0, 2-18:1) => H+ + ADP + 1-phosphatidyl-1D-myo-inositol 4-phosphate (1-18:0, 2-18:1)  (Golgi membrane)
   Genes: FRQ1 and PIK1

3770. PI 4-P phosphatase (1-18:0, 2-18:1), Golgi membrane
   H2O + 1-phosphatidyl-1D-myo-inositol 4-phosphate (1-18:0, 2-18:1) => phosphate + 1-phosphatidyl-1D-myo-inositol (1-18:0, 2-18:1)  (Golgi membrane)
   Genes: SAC1

3771. PI 3-P phosphatase (1-18:1, 2-18:1), Golgi membrane
   H2O + 1-phosphatidyl-1D-myo-inositol 3-phosphate (1-18:1, 2-18:1) => phosphate + 1-phosphatidyl-1D-myo-inositol (1-18:1, 2-18:1)  (Golgi membrane)
   Genes: SAC1

3772. phosphatidylinositol 4-kinase (1-18:1, 2-18:1), Golgi membrane
   ATP + 1-phosphatidyl-1D-myo-inositol (1-18:1, 2-18:1) => H+ + ADP + 1-phosphatidyl-1D-myo-inositol 4-phosphate (1-18:1, 2-18:1)  (Golgi membrane)
   Genes: FRQ1 and PIK1

3773. PI 4-P phosphatase (1-18:1, 2-18:1), Golgi membrane
   H2O + 1-phosphatidyl-1D-myo-inositol 4-phosphate (1-18:1, 2-18:1) => phosphate + 1-phosphatidyl-1D-myo-inositol (1-18:1, 2-18:1)  (Golgi membrane)
   Genes: SAC1

3774. PI 3,5-P2 phosphatase (1-16:0, 2-16:1), cell envelope
   H2O + 1-phosphatidyl-1D-myo-inositol 3,5-bisphosphate (1-16:0, 2-16:1) => 1-phosphatidyl-1D-myo-inositol 3-phosphate (1-16:0, 2-16:1) + phosphate  (cell envelope)
   Genes: INP52

3775. PI 3-P phosphatase (1-16:0, 2-16:1), cell envelope
   H2O + 1-phosphatidyl-1D-myo-inositol 3-phosphate (1-16:0, 2-16:1) => 1-phosphatidyl-1D-myo-inositol (1-16:0, 2-16:1) + phosphate  (cell envelope)
   Genes: INP52

3776. phosphatidylinositol 4-kinase (1-16:0, 2-16:1), cell envelope
   ATP + 1-phosphatidyl-1D-myo-inositol (1-16:0, 2-16:1) => H+ + ADP + 1-phosphatidyl-1D-myo-inositol 4-phosphate (1-16:0, 2-16:1)  (cell envelope)
   Genes: LSB6

3777. PI 4-P 5-kinase (1-16:0, 2-16:1), cell envelope
   ATP + 1-phosphatidyl-1D-myo-inositol 4-phosphate (1-16:0, 2-16:1) => H+ + ADP + 1-phosphatidyl-1D-myo-inositol 4,5-bisphosphate (1-16:0, 2-16:1)  (cell envelope)
   Genes: MSS4

3778. PI 4,5-P2 phosphatase (1-16:0, 2-16:1), cell envelope
   1-phosphatidyl-1D-myo-inositol 4,5-bisphosphate (1-16:0, 2-16:1) + H2O => 1-phosphatidyl-1D-myo-inositol 4-phosphate (1-16:0, 2-16:1) + phosphate  (cell envelope)
   Genes: INP51

3779. PI 4-P phosphatase (1-16:0, 2-16:1), cell envelope
   1-phosphatidyl-1D-myo-inositol 4-phosphate (1-16:0, 2-16:1) + H2O => 1-phosphatidyl-1D-myo-inositol (1-16:0, 2-16:1) + phosphate  (cell envelope)
   Genes: INP52

3780. phosphatidylinositol 4-kinase (1-16:0, 2-16:1), cell envelope
   ATP + 1-phosphatidyl-1D-myo-inositol (1-16:0, 2-16:1) => H+ + ADP + 1-phosphatidyl-1D-myo-inositol 4-phosphate (1-16:0, 2-16:1)  (cell envelope)
   Genes: STT4

3781. PI 4-P phosphatase (1-16:0, 2-16:1), cell envelope
   1-phosphatidyl-1D-myo-inositol 4-phosphate (1-16:0, 2-16:1) + H2O => 1-phosphatidyl-1D-myo-inositol (1-16:0, 2-16:1) + phosphate  (cell envelope)
   Genes: INP53

3782. PI phospholipase B (1-16:0, 2-16:1), cell envelope
   1-phosphatidyl-1D-myo-inositol (1-16:0, 2-16:1) + H2O => H+ + palmitoleate + 1-acylglycerophosphoinositol (16:0)  (cell envelope)
   Genes: PLB3

3783. LPI phospholipase B (16:0), cell envelope
   H2O + 1-acylglycerophosphoinositol (16:0) => H+ + palmitate + 1-(sn-glycero-3-phospho)-1D-myo-inositol  (cell envelope)
   Genes: PLB3

3784. PI 4,5-P2 phosphatase (1-16:0, 2-16:1), cell envelope
   1-phosphatidyl-1D-myo-inositol 4,5-bisphosphate (1-16:0, 2-16:1) + H2O => 1-phosphatidyl-1D-myo-inositol 4-phosphate (1-16:0, 2-16:1) + phosphate  (cell envelope)
   Genes: INP52

3785. PI 4,5-P2 phosphatase (1-16:0, 2-16:1), cell envelope
   1-phosphatidyl-1D-myo-inositol 4,5-bisphosphate (1-16:0, 2-16:1) + H2O => 1-phosphatidyl-1D-myo-inositol 4-phosphate (1-16:0, 2-16:1) + phosphate  (cell envelope)
   Genes: INP53

3786. PI 3-P phosphatase (1-16:0, 2-16:1), cell envelope
   H2O + 1-phosphatidyl-1D-myo-inositol 3-phosphate (1-16:0, 2-16:1) => 1-phosphatidyl-1D-myo-inositol (1-16:0, 2-16:1) + phosphate  (cell envelope)
   Genes: INP53

3787. PI 3,5-P2 phosphatase (1-16:0, 2-16:1), cell envelope
   H2O + 1-phosphatidyl-1D-myo-inositol 3,5-bisphosphate (1-16:0, 2-16:1) => 1-phosphatidyl-1D-myo-inositol 3-phosphate (1-16:0, 2-16:1) + phosphate  (cell envelope)
   Genes: INP53

3788. PI 3,5-P2 phosphatase (1-16:1, 2-16:1), cell envelope
   H2O + 1-phosphatidyl-1D-myo-inositol 3,5-bisphosphate (1-16:1, 2-16:1) => phosphate + 1-phosphatidyl-1D-myo-inositol 3-phosphate (1-16:1, 2-16:1)  (cell envelope)
   Genes: INP52

3789. PI 3-P phosphatase (1-16:1, 2-16:1), cell envelope
   H2O + 1-phosphatidyl-1D-myo-inositol 3-phosphate (1-16:1, 2-16:1) => 1-phosphatidyl-1D-myo-inositol (1-16:1, 2-16:1) + phosphate  (cell envelope)
   Genes: INP52

3790. phosphatidylinositol 4-kinase (1-16:1, 2-16:1), cell envelope
   ATP + 1-phosphatidyl-1D-myo-inositol (1-16:1, 2-16:1) => H+ + ADP + 1-phosphatidyl-1D-myo-inositol 4-phosphate (1-16:1, 2-16:1)  (cell envelope)
   Genes: LSB6

3791. PI 4-P 5-kinase (1-16:1, 2-16:1), cell envelope
   ATP + 1-phosphatidyl-1D-myo-inositol 4-phosphate (1-16:1, 2-16:1) => H+ + ADP + 1-phosphatidyl-1D-myo-inositol 4,5-bisphosphate (1-16:1, 2-16:1)  (cell envelope)
   Genes: MSS4

3792. PI 4,5-P2 phosphatase (1-16:1, 2-16:1), cell envelope
   1-phosphatidyl-1D-myo-inositol 4,5-bisphosphate (1-16:1, 2-16:1) + H2O => 1-phosphatidyl-1D-myo-inositol 4-phosphate (1-16:1, 2-16:1) + phosphate  (cell envelope)
   Genes: INP51

3793. PI 4-P phosphatase (1-16:1, 2-16:1), cell envelope
   1-phosphatidyl-1D-myo-inositol 4-phosphate (1-16:1, 2-16:1) + H2O => 1-phosphatidyl-1D-myo-inositol (1-16:1, 2-16:1) + phosphate  (cell envelope)
   Genes: INP52

3794. phosphatidylinositol 4-kinase (1-16:1, 2-16:1), cell envelope
   ATP + 1-phosphatidyl-1D-myo-inositol (1-16:1, 2-16:1) => H+ + ADP + 1-phosphatidyl-1D-myo-inositol 4-phosphate (1-16:1, 2-16:1)  (cell envelope)
   Genes: STT4

3795. PI 4-P phosphatase (1-16:1, 2-16:1), cell envelope
   1-phosphatidyl-1D-myo-inositol 4-phosphate (1-16:1, 2-16:1) + H2O => 1-phosphatidyl-1D-myo-inositol (1-16:1, 2-16:1) + phosphate  (cell envelope)
   Genes: INP53

3796. PI phospholipase B (1-16:1, 2-16:1), cell envelope
   1-phosphatidyl-1D-myo-inositol (1-16:1, 2-16:1) + H2O => H+ + palmitoleate + 1-acylglycerophosphoinositol (16:1)  (cell envelope)
   Genes: PLB3

3797. LPI phospholipase B (16:1), cell envelope
   H2O + 1-acylglycerophosphoinositol (16:1) => H+ + palmitoleate + 1-(sn-glycero-3-phospho)-1D-myo-inositol  (cell envelope)
   Genes: PLB3

3798. PI 4,5-P2 phosphatase (1-16:1, 2-16:1), cell envelope
   1-phosphatidyl-1D-myo-inositol 4,5-bisphosphate (1-16:1, 2-16:1) + H2O => 1-phosphatidyl-1D-myo-inositol 4-phosphate (1-16:1, 2-16:1) + phosphate  (cell envelope)
   Genes: INP52

3799. PI 4,5-P2 phosphatase (1-16:1, 2-16:1), cell envelope
   1-phosphatidyl-1D-myo-inositol 4,5-bisphosphate (1-16:1, 2-16:1) + H2O => 1-phosphatidyl-1D-myo-inositol 4-phosphate (1-16:1, 2-16:1) + phosphate  (cell envelope)
   Genes: INP53

3800. PI 3-P phosphatase (1-16:1, 2-16:1), cell envelope
   H2O + 1-phosphatidyl-1D-myo-inositol 3-phosphate (1-16:1, 2-16:1) => 1-phosphatidyl-1D-myo-inositol (1-16:1, 2-16:1) + phosphate  (cell envelope)
   Genes: INP53

3801. PI 3,5-P2 phosphatase (1-16:1, 2-16:1), cell envelope
   H2O + 1-phosphatidyl-1D-myo-inositol 3,5-bisphosphate (1-16:1, 2-16:1) => phosphate + 1-phosphatidyl-1D-myo-inositol 3-phosphate (1-16:1, 2-16:1)  (cell envelope)
   Genes: INP53

3802. PI 3,5-P2 phosphatase (1-18:0, 2-16:1), cell envelope
   H2O + 1-phosphatidyl-1D-myo-inositol 3,5-bisphosphate (1-18:0, 2-16:1) => phosphate + 1-phosphatidyl-1D-myo-inositol 3-phosphate (1-18:0, 2-16:1)  (cell envelope)
   Genes: INP52

3803. PI 3-P phosphatase (1-18:0, 2-16:1), cell envelope
   H2O + 1-phosphatidyl-1D-myo-inositol 3-phosphate (1-18:0, 2-16:1) => 1-phosphatidyl-1D-myo-inositol (1-18:0, 2-16:1) + phosphate  (cell envelope)
   Genes: INP52

3804. phosphatidylinositol 4-kinase (1-18:0, 2-16:1), cell envelope
   ATP + 1-phosphatidyl-1D-myo-inositol (1-18:0, 2-16:1) => H+ + ADP + 1-phosphatidyl-1D-myo-inositol 4-phosphate (1-18:0, 2-16:1)  (cell envelope)
   Genes: LSB6

3805. PI 4-P 5-kinase (1-18:0, 2-16:1), cell envelope
   ATP + 1-phosphatidyl-1D-myo-inositol 4-phosphate (1-18:0, 2-16:1) => H+ + ADP + 1-phosphatidyl-1D-myo-inositol 4,5-bisphosphate (1-18:0, 2-16:1)  (cell envelope)
   Genes: MSS4

3806. PI 4,5-P2 phosphatase (1-18:0, 2-16:1), cell envelope
   1-phosphatidyl-1D-myo-inositol 4,5-bisphosphate (1-18:0, 2-16:1) + H2O => 1-phosphatidyl-1D-myo-inositol 4-phosphate (1-18:0, 2-16:1) + phosphate  (cell envelope)
   Genes: INP51

3807. PI 4-P phosphatase (1-18:0, 2-16:1), cell envelope
   1-phosphatidyl-1D-myo-inositol 4-phosphate (1-18:0, 2-16:1) + H2O => 1-phosphatidyl-1D-myo-inositol (1-18:0, 2-16:1) + phosphate  (cell envelope)
   Genes: INP52

3808. phosphatidylinositol 4-kinase (1-18:0, 2-16:1), cell envelope
   ATP + 1-phosphatidyl-1D-myo-inositol (1-18:0, 2-16:1) => H+ + ADP + 1-phosphatidyl-1D-myo-inositol 4-phosphate (1-18:0, 2-16:1)  (cell envelope)
   Genes: STT4

3809. PI 4-P phosphatase (1-18:0, 2-16:1), cell envelope
   1-phosphatidyl-1D-myo-inositol 4-phosphate (1-18:0, 2-16:1) + H2O => 1-phosphatidyl-1D-myo-inositol (1-18:0, 2-16:1) + phosphate  (cell envelope)
   Genes: INP53

3810. PI phospholipase B (1-18:0, 2-16:1), cell envelope
   1-phosphatidyl-1D-myo-inositol (1-18:0, 2-16:1) + H2O => H+ + palmitoleate + 1-acylglycerophosphoinositol (18:0)  (cell envelope)
   Genes: PLB3

3811. LPI phospholipase B (18:0), cell envelope
   H2O + 1-acylglycerophosphoinositol (18:0) => H+ + stearate + 1-(sn-glycero-3-phospho)-1D-myo-inositol  (cell envelope)
   Genes: PLB3

3812. PI 4,5-P2 phosphatase (1-18:0, 2-16:1), cell envelope
   1-phosphatidyl-1D-myo-inositol 4,5-bisphosphate (1-18:0, 2-16:1) + H2O => 1-phosphatidyl-1D-myo-inositol 4-phosphate (1-18:0, 2-16:1) + phosphate  (cell envelope)
   Genes: INP52

3813. PI 4,5-P2 phosphatase (1-18:0, 2-16:1), cell envelope
   1-phosphatidyl-1D-myo-inositol 4,5-bisphosphate (1-18:0, 2-16:1) + H2O => 1-phosphatidyl-1D-myo-inositol 4-phosphate (1-18:0, 2-16:1) + phosphate  (cell envelope)
   Genes: INP53

3814. PI 3-P phosphatase (1-18:0, 2-16:1), cell envelope
   H2O + 1-phosphatidyl-1D-myo-inositol 3-phosphate (1-18:0, 2-16:1) => 1-phosphatidyl-1D-myo-inositol (1-18:0, 2-16:1) + phosphate  (cell envelope)
   Genes: INP53

3815. PI 3,5-P2 phosphatase (1-18:0, 2-16:1), cell envelope
   H2O + 1-phosphatidyl-1D-myo-inositol 3,5-bisphosphate (1-18:0, 2-16:1) => phosphate + 1-phosphatidyl-1D-myo-inositol 3-phosphate (1-18:0, 2-16:1)  (cell envelope)
   Genes: INP53

3816. PI 3,5-P2 phosphatase (1-18:1, 2-16:1), cell envelope
   H2O + 1-phosphatidyl-1D-myo-inositol 3,5-bisphosphate (1-18:1, 2-16:1) => phosphate + 1-phosphatidyl-1D-myo-inositol 3-phosphate (1-18:1, 2-16:1)  (cell envelope)
   Genes: INP52

3817. PI 3-P phosphatase (1-18:1, 2-16:1), cell envelope
   H2O + 1-phosphatidyl-1D-myo-inositol 3-phosphate (1-18:1, 2-16:1) => 1-phosphatidyl-1D-myo-inositol (1-18:1, 2-16:1) + phosphate  (cell envelope)
   Genes: INP52

3818. phosphatidylinositol 4-kinase (1-18:1, 2-16:1), cell envelope
   ATP + 1-phosphatidyl-1D-myo-inositol (1-18:1, 2-16:1) => H+ + ADP + 1-phosphatidyl-1D-myo-inositol 4-phosphate (1-18:1, 2-16:1)  (cell envelope)
   Genes: LSB6

3819. PI 4-P 5-kinase (1-18:1, 2-16:1), cell envelope
   ATP + 1-phosphatidyl-1D-myo-inositol 4-phosphate (1-18:1, 2-16:1) => H+ + ADP + 1-phosphatidyl-1D-myo-inositol 4,5-bisphosphate (1-18:1, 2-16:1)  (cell envelope)
   Genes: MSS4

3820. PI 4,5-P2 phosphatase (1-18:1, 2-16:1), cell envelope
   1-phosphatidyl-1D-myo-inositol 4,5-bisphosphate (1-18:1, 2-16:1) + H2O => 1-phosphatidyl-1D-myo-inositol 4-phosphate (1-18:1, 2-16:1) + phosphate  (cell envelope)
   Genes: INP51

3821. PI 4-P phosphatase (1-18:1, 2-16:1), cell envelope
   1-phosphatidyl-1D-myo-inositol 4-phosphate (1-18:1, 2-16:1) + H2O => 1-phosphatidyl-1D-myo-inositol (1-18:1, 2-16:1) + phosphate  (cell envelope)
   Genes: INP52

3822. phosphatidylinositol 4-kinase (1-18:1, 2-16:1), cell envelope
   ATP + 1-phosphatidyl-1D-myo-inositol (1-18:1, 2-16:1) => H+ + ADP + 1-phosphatidyl-1D-myo-inositol 4-phosphate (1-18:1, 2-16:1)  (cell envelope)
   Genes: STT4

3823. PI 4-P phosphatase (1-18:1, 2-16:1), cell envelope
   1-phosphatidyl-1D-myo-inositol 4-phosphate (1-18:1, 2-16:1) + H2O => 1-phosphatidyl-1D-myo-inositol (1-18:1, 2-16:1) + phosphate  (cell envelope)
   Genes: INP53

3824. PI phospholipase B (1-18:1, 2-16:1), cell envelope
   1-phosphatidyl-1D-myo-inositol (1-18:1, 2-16:1) + H2O => H+ + palmitoleate + 1-acylglycerophosphoinositol (18:1)  (cell envelope)
   Genes: PLB3

3825. LPI phospholipase B (18:1), cell envelope
   H2O + 1-acylglycerophosphoinositol (18:1) => H+ + oleate + 1-(sn-glycero-3-phospho)-1D-myo-inositol  (cell envelope)
   Genes: PLB3

3826. PI 4,5-P2 phosphatase (1-18:1, 2-16:1), cell envelope
   1-phosphatidyl-1D-myo-inositol 4,5-bisphosphate (1-18:1, 2-16:1) + H2O => 1-phosphatidyl-1D-myo-inositol 4-phosphate (1-18:1, 2-16:1) + phosphate  (cell envelope)
   Genes: INP52

3827. PI 4,5-P2 phosphatase (1-18:1, 2-16:1), cell envelope
   1-phosphatidyl-1D-myo-inositol 4,5-bisphosphate (1-18:1, 2-16:1) + H2O => 1-phosphatidyl-1D-myo-inositol 4-phosphate (1-18:1, 2-16:1) + phosphate  (cell envelope)
   Genes: INP53

3828. PI 3-P phosphatase (1-18:1, 2-16:1), cell envelope
   H2O + 1-phosphatidyl-1D-myo-inositol 3-phosphate (1-18:1, 2-16:1) => 1-phosphatidyl-1D-myo-inositol (1-18:1, 2-16:1) + phosphate  (cell envelope)
   Genes: INP53

3829. PI 3,5-P2 phosphatase (1-18:1, 2-16:1), cell envelope
   H2O + 1-phosphatidyl-1D-myo-inositol 3,5-bisphosphate (1-18:1, 2-16:1) => phosphate + 1-phosphatidyl-1D-myo-inositol 3-phosphate (1-18:1, 2-16:1)  (cell envelope)
   Genes: INP53

3830. PI 3,5-P2 phosphatase (1-16:0, 2-18:1), cell envelope
   H2O + 1-phosphatidyl-1D-myo-inositol 3,5-bisphosphate (1-16:0, 2-18:1) => phosphate + 1-phosphatidyl-1D-myo-inositol 3-phosphate (1-16:0, 2-18:1)  (cell envelope)
   Genes: INP52

3831. PI 3-P phosphatase (1-16:0, 2-18:1), cell envelope
   H2O + 1-phosphatidyl-1D-myo-inositol 3-phosphate (1-16:0, 2-18:1) => 1-phosphatidyl-1D-myo-inositol (1-16:0, 2-18:1) + phosphate  (cell envelope)
   Genes: INP52

3832. phosphatidylinositol 4-kinase (1-16:0, 2-18:1), cell envelope
   ATP + 1-phosphatidyl-1D-myo-inositol (1-16:0, 2-18:1) => H+ + ADP + 1-phosphatidyl-1D-myo-inositol 4-phosphate (1-16:0, 2-18:1)  (cell envelope)
   Genes: LSB6

3833. PI 4-P 5-kinase (1-16:0, 2-18:1), cell envelope
   ATP + 1-phosphatidyl-1D-myo-inositol 4-phosphate (1-16:0, 2-18:1) => H+ + ADP + 1-phosphatidyl-1D-myo-inositol 4,5-bisphosphate (1-16:0, 2-18:1)  (cell envelope)
   Genes: MSS4

3834. PI 4,5-P2 phosphatase (1-16:0, 2-18:1), cell envelope
   1-phosphatidyl-1D-myo-inositol 4,5-bisphosphate (1-16:0, 2-18:1) + H2O => 1-phosphatidyl-1D-myo-inositol 4-phosphate (1-16:0, 2-18:1) + phosphate  (cell envelope)
   Genes: INP51

3835. PI 4-P phosphatase (1-16:0, 2-18:1), cell envelope
   1-phosphatidyl-1D-myo-inositol 4-phosphate (1-16:0, 2-18:1) + H2O => 1-phosphatidyl-1D-myo-inositol (1-16:0, 2-18:1) + phosphate  (cell envelope)
   Genes: INP52

3836. phosphatidylinositol 4-kinase (1-16:0, 2-18:1), cell envelope
   ATP + 1-phosphatidyl-1D-myo-inositol (1-16:0, 2-18:1) => H+ + ADP + 1-phosphatidyl-1D-myo-inositol 4-phosphate (1-16:0, 2-18:1)  (cell envelope)
   Genes: STT4

3837. PI 4-P phosphatase (1-16:0, 2-18:1), cell envelope
   1-phosphatidyl-1D-myo-inositol 4-phosphate (1-16:0, 2-18:1) + H2O => 1-phosphatidyl-1D-myo-inositol (1-16:0, 2-18:1) + phosphate  (cell envelope)
   Genes: INP53

3838. PI phospholipase B (1-16:0, 2-18:1), cell envelope
   1-phosphatidyl-1D-myo-inositol (1-16:0, 2-18:1) + H2O => H+ + oleate + 1-acylglycerophosphoinositol (16:0)  (cell envelope)
   Genes: PLB3

3839. PI 4,5-P2 phosphatase (1-16:0, 2-18:1), cell envelope
   1-phosphatidyl-1D-myo-inositol 4,5-bisphosphate (1-16:0, 2-18:1) + H2O => 1-phosphatidyl-1D-myo-inositol 4-phosphate (1-16:0, 2-18:1) + phosphate  (cell envelope)
   Genes: INP52

3840. PI 4,5-P2 phosphatase (1-16:0, 2-18:1), cell envelope
   1-phosphatidyl-1D-myo-inositol 4,5-bisphosphate (1-16:0, 2-18:1) + H2O => 1-phosphatidyl-1D-myo-inositol 4-phosphate (1-16:0, 2-18:1) + phosphate  (cell envelope)
   Genes: INP53

3841. PI 3-P phosphatase (1-16:0, 2-18:1), cell envelope
   H2O + 1-phosphatidyl-1D-myo-inositol 3-phosphate (1-16:0, 2-18:1) => 1-phosphatidyl-1D-myo-inositol (1-16:0, 2-18:1) + phosphate  (cell envelope)
   Genes: INP53

3842. PI 3,5-P2 phosphatase (1-16:0, 2-18:1), cell envelope
   H2O + 1-phosphatidyl-1D-myo-inositol 3,5-bisphosphate (1-16:0, 2-18:1) => phosphate + 1-phosphatidyl-1D-myo-inositol 3-phosphate (1-16:0, 2-18:1)  (cell envelope)
   Genes: INP53

3843. PI 3,5-P2 phosphatase (1-16:1, 2-18:1), cell envelope
   H2O + 1-phosphatidyl-1D-myo-inositol 3,5-bisphosphate (1-16:1, 2-18:1) => phosphate + 1-phosphatidyl-1D-myo-inositol 3-phosphate (1-16:1, 2-18:1)  (cell envelope)
   Genes: INP52

3844. PI 3-P phosphatase (1-16:1, 2-18:1), cell envelope
   H2O + 1-phosphatidyl-1D-myo-inositol 3-phosphate (1-16:1, 2-18:1) => 1-phosphatidyl-1D-myo-inositol (1-16:1, 2-18:1) + phosphate  (cell envelope)
   Genes: INP52

3845. phosphatidylinositol 4-kinase (1-16:1, 2-18:1), cell envelope
   ATP + 1-phosphatidyl-1D-myo-inositol (1-16:1, 2-18:1) => H+ + ADP + 1-phosphatidyl-1D-myo-inositol 4-phosphate (1-16:1, 2-18:1)  (cell envelope)
   Genes: LSB6

3846. PI 4-P 5-kinase (1-16:1, 2-18:1), cell envelope
   ATP + 1-phosphatidyl-1D-myo-inositol 4-phosphate (1-16:1, 2-18:1) => H+ + ADP + 1-phosphatidyl-1D-myo-inositol 4,5-bisphosphate (1-16:1, 2-18:1)  (cell envelope)
   Genes: MSS4

3847. PI 4,5-P2 phosphatase (1-16:1, 2-18:1), cell envelope
   1-phosphatidyl-1D-myo-inositol 4,5-bisphosphate (1-16:1, 2-18:1) + H2O => 1-phosphatidyl-1D-myo-inositol 4-phosphate (1-16:1, 2-18:1) + phosphate  (cell envelope)
   Genes: INP51

3848. PI 4-P phosphatase (1-16:1, 2-18:1), cell envelope
   1-phosphatidyl-1D-myo-inositol 4-phosphate (1-16:1, 2-18:1) + H2O => 1-phosphatidyl-1D-myo-inositol (1-16:1, 2-18:1) + phosphate  (cell envelope)
   Genes: INP52

3849. phosphatidylinositol 4-kinase (1-16:1, 2-18:1), cell envelope
   ATP + 1-phosphatidyl-1D-myo-inositol (1-16:1, 2-18:1) => H+ + ADP + 1-phosphatidyl-1D-myo-inositol 4-phosphate (1-16:1, 2-18:1)  (cell envelope)
   Genes: STT4

3850. PI 4-P phosphatase (1-16:1, 2-18:1), cell envelope
   1-phosphatidyl-1D-myo-inositol 4-phosphate (1-16:1, 2-18:1) + H2O => 1-phosphatidyl-1D-myo-inositol (1-16:1, 2-18:1) + phosphate  (cell envelope)
   Genes: INP53

3851. PI phospholipase B (1-16:1, 2-18:1), cell envelope
   1-phosphatidyl-1D-myo-inositol (1-16:1, 2-18:1) + H2O => H+ + oleate + 1-acylglycerophosphoinositol (16:1)  (cell envelope)
   Genes: PLB3

3852. PI 4,5-P2 phosphatase (1-16:1, 2-18:1), cell envelope
   1-phosphatidyl-1D-myo-inositol 4,5-bisphosphate (1-16:1, 2-18:1) + H2O => 1-phosphatidyl-1D-myo-inositol 4-phosphate (1-16:1, 2-18:1) + phosphate  (cell envelope)
   Genes: INP52

3853. PI 4,5-P2 phosphatase (1-16:1, 2-18:1), cell envelope
   1-phosphatidyl-1D-myo-inositol 4,5-bisphosphate (1-16:1, 2-18:1) + H2O => 1-phosphatidyl-1D-myo-inositol 4-phosphate (1-16:1, 2-18:1) + phosphate  (cell envelope)
   Genes: INP53

3854. PI 3-P phosphatase (1-16:1, 2-18:1), cell envelope
   H2O + 1-phosphatidyl-1D-myo-inositol 3-phosphate (1-16:1, 2-18:1) => 1-phosphatidyl-1D-myo-inositol (1-16:1, 2-18:1) + phosphate  (cell envelope)
   Genes: INP53

3855. PI 3,5-P2 phosphatase (1-16:1, 2-18:1), cell envelope
   H2O + 1-phosphatidyl-1D-myo-inositol 3,5-bisphosphate (1-16:1, 2-18:1) => phosphate + 1-phosphatidyl-1D-myo-inositol 3-phosphate (1-16:1, 2-18:1)  (cell envelope)
   Genes: INP53

3856. PI 3,5-P2 phosphatase (1-18:0, 2-18:1), cell envelope
   H2O + 1-phosphatidyl-1D-myo-inositol 3,5-bisphosphate (1-18:0, 2-18:1) => phosphate + 1-phosphatidyl-1D-myo-inositol 3-phosphate (1-18:0, 2-18:1)  (cell envelope)
   Genes: INP52

3857. PI 3-P phosphatase (1-18:0, 2-18:1), cell envelope
   H2O + 1-phosphatidyl-1D-myo-inositol 3-phosphate (1-18:0, 2-18:1) => 1-phosphatidyl-1D-myo-inositol (1-18:0, 2-18:1) + phosphate  (cell envelope)
   Genes: INP52

3858. phosphatidylinositol 4-kinase (1-18:0, 2-18:1), cell envelope
   ATP + 1-phosphatidyl-1D-myo-inositol (1-18:0, 2-18:1) => H+ + ADP + 1-phosphatidyl-1D-myo-inositol 4-phosphate (1-18:0, 2-18:1)  (cell envelope)
   Genes: LSB6

3859. PI 4-P 5-kinase (1-18:0, 2-18:1), cell envelope
   ATP + 1-phosphatidyl-1D-myo-inositol 4-phosphate (1-18:0, 2-18:1) => H+ + ADP + 1-phosphatidyl-1D-myo-inositol 4,5-bisphosphate (1-18:0, 2-18:1)  (cell envelope)
   Genes: MSS4

3860. PI 4,5-P2 phosphatase (1-18:0, 2-18:1), cell envelope
   1-phosphatidyl-1D-myo-inositol 4,5-bisphosphate (1-18:0, 2-18:1) + H2O => 1-phosphatidyl-1D-myo-inositol 4-phosphate (1-18:0, 2-18:1) + phosphate  (cell envelope)
   Genes: INP51

3861. PI 4-P phosphatase (1-18:0, 2-18:1), cell envelope
   1-phosphatidyl-1D-myo-inositol 4-phosphate (1-18:0, 2-18:1) + H2O => 1-phosphatidyl-1D-myo-inositol (1-18:0, 2-18:1) + phosphate  (cell envelope)
   Genes: INP52

3862. phosphatidylinositol 4-kinase (1-18:0, 2-18:1), cell envelope
   ATP + 1-phosphatidyl-1D-myo-inositol (1-18:0, 2-18:1) => H+ + ADP + 1-phosphatidyl-1D-myo-inositol 4-phosphate (1-18:0, 2-18:1)  (cell envelope)
   Genes: STT4

3863. PI 4-P phosphatase (1-18:0, 2-18:1), cell envelope
   1-phosphatidyl-1D-myo-inositol 4-phosphate (1-18:0, 2-18:1) + H2O => 1-phosphatidyl-1D-myo-inositol (1-18:0, 2-18:1) + phosphate  (cell envelope)
   Genes: INP53

3864. PI phospholipase B (1-18:0, 2-18:1), cell envelope
   1-phosphatidyl-1D-myo-inositol (1-18:0, 2-18:1) + H2O => H+ + oleate + 1-acylglycerophosphoinositol (18:0)  (cell envelope)
   Genes: PLB3

3865. PI 4,5-P2 phosphatase (1-18:0, 2-18:1), cell envelope
   1-phosphatidyl-1D-myo-inositol 4,5-bisphosphate (1-18:0, 2-18:1) + H2O => 1-phosphatidyl-1D-myo-inositol 4-phosphate (1-18:0, 2-18:1) + phosphate  (cell envelope)
   Genes: INP52

3866. PI 4,5-P2 phosphatase (1-18:0, 2-18:1), cell envelope
   1-phosphatidyl-1D-myo-inositol 4,5-bisphosphate (1-18:0, 2-18:1) + H2O => 1-phosphatidyl-1D-myo-inositol 4-phosphate (1-18:0, 2-18:1) + phosphate  (cell envelope)
   Genes: INP53

3867. PI 3-P phosphatase (1-18:0, 2-18:1), cell envelope
   H2O + 1-phosphatidyl-1D-myo-inositol 3-phosphate (1-18:0, 2-18:1) => 1-phosphatidyl-1D-myo-inositol (1-18:0, 2-18:1) + phosphate  (cell envelope)
   Genes: INP53

3868. PI 3,5-P2 phosphatase (1-18:0, 2-18:1), cell envelope
   H2O + 1-phosphatidyl-1D-myo-inositol 3,5-bisphosphate (1-18:0, 2-18:1) => phosphate + 1-phosphatidyl-1D-myo-inositol 3-phosphate (1-18:0, 2-18:1)  (cell envelope)
   Genes: INP53

3869. PI 3,5-P2 phosphatase (1-18:1, 2-18:1), cell envelope
   H2O + 1-phosphatidyl-1D-myo-inositol 3,5-bisphosphate (1-18:1, 2-18:1) => phosphate + 1-phosphatidyl-1D-myo-inositol 3-phosphate (1-18:1, 2-18:1)  (cell envelope)
   Genes: INP52

3870. PI 3-P phosphatase (1-18:1, 2-18:1), cell envelope
   H2O + 1-phosphatidyl-1D-myo-inositol 3-phosphate (1-18:1, 2-18:1) => 1-phosphatidyl-1D-myo-inositol (1-18:1, 2-18:1) + phosphate  (cell envelope)
   Genes: INP52

3871. phosphatidylinositol 4-kinase (1-18:1, 2-18:1), cell envelope
   ATP + 1-phosphatidyl-1D-myo-inositol (1-18:1, 2-18:1) => H+ + ADP + 1-phosphatidyl-1D-myo-inositol 4-phosphate (1-18:1, 2-18:1)  (cell envelope)
   Genes: LSB6

3872. PI 4-P 5-kinase (1-18:1, 2-18:1), cell envelope
   ATP + 1-phosphatidyl-1D-myo-inositol 4-phosphate (1-18:1, 2-18:1) => H+ + ADP + 1-phosphatidyl-1D-myo-inositol 4,5-bisphosphate (1-18:1, 2-18:1)  (cell envelope)
   Genes: MSS4

3873. PI 4,5-P2 phosphatase (1-18:1, 2-18:1), cell envelope
   1-phosphatidyl-1D-myo-inositol 4,5-bisphosphate (1-18:1, 2-18:1) + H2O => 1-phosphatidyl-1D-myo-inositol 4-phosphate (1-18:1, 2-18:1) + phosphate  (cell envelope)
   Genes: INP51

3874. PI 4-P phosphatase (1-18:1, 2-18:1), cell envelope
   1-phosphatidyl-1D-myo-inositol 4-phosphate (1-18:1, 2-18:1) + H2O => 1-phosphatidyl-1D-myo-inositol (1-18:1, 2-18:1) + phosphate  (cell envelope)
   Genes: INP52

3875. phosphatidylinositol 4-kinase (1-18:1, 2-18:1), cell envelope
   ATP + 1-phosphatidyl-1D-myo-inositol (1-18:1, 2-18:1) => H+ + ADP + 1-phosphatidyl-1D-myo-inositol 4-phosphate (1-18:1, 2-18:1)  (cell envelope)
   Genes: STT4

3876. PI 4-P phosphatase (1-18:1, 2-18:1), cell envelope
   1-phosphatidyl-1D-myo-inositol 4-phosphate (1-18:1, 2-18:1) + H2O => 1-phosphatidyl-1D-myo-inositol (1-18:1, 2-18:1) + phosphate  (cell envelope)
   Genes: INP53

3877. PI phospholipase B (1-18:1, 2-18:1), cell envelope
   1-phosphatidyl-1D-myo-inositol (1-18:1, 2-18:1) + H2O => H+ + oleate + 1-acylglycerophosphoinositol (18:1)  (cell envelope)
   Genes: PLB3

3878. PI 4,5-P2 phosphatase (1-18:1, 2-18:1), cell envelope
   1-phosphatidyl-1D-myo-inositol 4,5-bisphosphate (1-18:1, 2-18:1) + H2O => 1-phosphatidyl-1D-myo-inositol 4-phosphate (1-18:1, 2-18:1) + phosphate  (cell envelope)
   Genes: INP52

3879. PI 4,5-P2 phosphatase (1-18:1, 2-18:1), cell envelope
   1-phosphatidyl-1D-myo-inositol 4,5-bisphosphate (1-18:1, 2-18:1) + H2O => 1-phosphatidyl-1D-myo-inositol 4-phosphate (1-18:1, 2-18:1) + phosphate  (cell envelope)
   Genes: INP53

3880. PI 3-P phosphatase (1-18:1, 2-18:1), cell envelope
   H2O + 1-phosphatidyl-1D-myo-inositol 3-phosphate (1-18:1, 2-18:1) => 1-phosphatidyl-1D-myo-inositol (1-18:1, 2-18:1) + phosphate  (cell envelope)
   Genes: INP53

3881. PI 3,5-P2 phosphatase (1-18:1, 2-18:1), cell envelope
   H2O + 1-phosphatidyl-1D-myo-inositol 3,5-bisphosphate (1-18:1, 2-18:1) => phosphate + 1-phosphatidyl-1D-myo-inositol 3-phosphate (1-18:1, 2-18:1)  (cell envelope)
   Genes: INP53

3882. PI 3,5-P2 phosphatase (1-16:0, 2-16:1), cytoplasm
   H2O + 1-phosphatidyl-1D-myo-inositol 3,5-bisphosphate (1-16:0, 2-16:1) => phosphate + 1-phosphatidyl-1D-myo-inositol 3-phosphate (1-16:0, 2-16:1)  (cytoplasm)
   Genes: INP52

3883. PI 3-P phosphatase (1-16:0, 2-16:1), cytoplasm
   H2O + 1-phosphatidyl-1D-myo-inositol 3-phosphate (1-16:0, 2-16:1) => phosphate + 1-phosphatidyl-1D-myo-inositol (1-16:0, 2-16:1)  (cytoplasm)
   Genes: YMR1

3884. 1-phosphatidyl-1D-myo-inositol (1-16:0, 2-16:1) [cytoplasm] SLIME rxn
   1-phosphatidyl-1D-myo-inositol (1-16:0, 2-16:1) => 0.809028 1-phosphatidyl-1D-myo-inositol backbone + 0.256429 C16:0 chain + 0.254413 C16:1 chain  (cytoplasm)

3885. lipid backbone pseudoreaction
   0.0265829 ergosterol + 0.0069103 1-phosphatidyl-1D-myo-inositol backbone + 0.0068058 ergosterol ester backbone + 0.0014801 fatty acid backbone + 0.0059508 phosphatidyl-L-serine backbone + 0.025783 phosphatidylcholine backbone + 0.0069293 phosphatidylethanolamine backbone + 0.0068571 triglyceride backbone => lipid backbone  (cytoplasm)

3886. lipid pseudoreaction - merge
   lipid backbone + lipid chain => lipid  (cytoplasm)

3887. lipid chain pseudoreaction
   0.00226632 C18:0 chain + 0.00808584 C16:0 chain + 0.0237302 C16:1 chain + 0.00870664 C18:1 chain => lipid chain  (cytoplasm)

3888. PI 3-P phosphatase (1-16:0, 2-16:1), cytoplasm
   H2O + 1-phosphatidyl-1D-myo-inositol 3-phosphate (1-16:0, 2-16:1) => phosphate + 1-phosphatidyl-1D-myo-inositol (1-16:0, 2-16:1)  (cytoplasm)
   Genes: INP52

3889. PI 3-P phosphatase (1-16:0, 2-16:1), cytoplasm
   H2O + 1-phosphatidyl-1D-myo-inositol 3-phosphate (1-16:0, 2-16:1) => phosphate + 1-phosphatidyl-1D-myo-inositol (1-16:0, 2-16:1)  (cytoplasm)
   Genes: INP53

3890. PI 3,5-P2 phosphatase (1-16:0, 2-16:1), cytoplasm
   H2O + 1-phosphatidyl-1D-myo-inositol 3,5-bisphosphate (1-16:0, 2-16:1) => phosphate + 1-phosphatidyl-1D-myo-inositol 3-phosphate (1-16:0, 2-16:1)  (cytoplasm)
   Genes: INP53

3891. PI 3,5-P2 phosphatase (1-16:1, 2-16:1), cytoplasm
   H2O + 1-phosphatidyl-1D-myo-inositol 3,5-bisphosphate (1-16:1, 2-16:1) => phosphate + 1-phosphatidyl-1D-myo-inositol 3-phosphate (1-16:1, 2-16:1)  (cytoplasm)
   Genes: INP52

3892. PI 3-P phosphatase (1-16:1, 2-16:1), cytoplasm
   H2O + 1-phosphatidyl-1D-myo-inositol 3-phosphate (1-16:1, 2-16:1) => phosphate + 1-phosphatidyl-1D-myo-inositol (1-16:1, 2-16:1)  (cytoplasm)
   Genes: YMR1

3893. 1-phosphatidyl-1D-myo-inositol (1-16:1, 2-16:1) [cytoplasm] SLIME rxn
   1-phosphatidyl-1D-myo-inositol (1-16:1, 2-16:1) => 0.807012 1-phosphatidyl-1D-myo-inositol backbone + 0.508826 C16:1 chain  (cytoplasm)

3894. PI 3-P phosphatase (1-16:1, 2-16:1), cytoplasm
   H2O + 1-phosphatidyl-1D-myo-inositol 3-phosphate (1-16:1, 2-16:1) => phosphate + 1-phosphatidyl-1D-myo-inositol (1-16:1, 2-16:1)  (cytoplasm)
   Genes: INP52

3895. PI 3-P phosphatase (1-16:1, 2-16:1), cytoplasm
   H2O + 1-phosphatidyl-1D-myo-inositol 3-phosphate (1-16:1, 2-16:1) => phosphate + 1-phosphatidyl-1D-myo-inositol (1-16:1, 2-16:1)  (cytoplasm)
   Genes: INP53

3896. PI 3,5-P2 phosphatase (1-16:1, 2-16:1), cytoplasm
   H2O + 1-phosphatidyl-1D-myo-inositol 3,5-bisphosphate (1-16:1, 2-16:1) => phosphate + 1-phosphatidyl-1D-myo-inositol 3-phosphate (1-16:1, 2-16:1)  (cytoplasm)
   Genes: INP53

3897. PI 3,5-P2 phosphatase (1-18:0, 2-16:1), cytoplasm
   H2O + 1-phosphatidyl-1D-myo-inositol 3,5-bisphosphate (1-18:0, 2-16:1) => phosphate + 1-phosphatidyl-1D-myo-inositol 3-phosphate (1-18:0, 2-16:1)  (cytoplasm)
   Genes: INP52

3898. PI 3-P phosphatase (1-18:0, 2-16:1), cytoplasm
   H2O + 1-phosphatidyl-1D-myo-inositol 3-phosphate (1-18:0, 2-16:1) => phosphate + 1-phosphatidyl-1D-myo-inositol (1-18:0, 2-16:1)  (cytoplasm)
   Genes: YMR1

3899. 1-phosphatidyl-1D-myo-inositol (1-18:0, 2-16:1) [cytoplasm] SLIME rxn
   1-phosphatidyl-1D-myo-inositol (1-18:0, 2-16:1) => 0.284483 C18:0 chain + 0.837082 1-phosphatidyl-1D-myo-inositol backbone + 0.254413 C16:1 chain  (cytoplasm)

3900. PI 3-P phosphatase (1-18:0, 2-16:1), cytoplasm
   H2O + 1-phosphatidyl-1D-myo-inositol 3-phosphate (1-18:0, 2-16:1) => phosphate + 1-phosphatidyl-1D-myo-inositol (1-18:0, 2-16:1)  (cytoplasm)
   Genes: INP52

3901. PI 3-P phosphatase (1-18:0, 2-16:1), cytoplasm
   H2O + 1-phosphatidyl-1D-myo-inositol 3-phosphate (1-18:0, 2-16:1) => phosphate + 1-phosphatidyl-1D-myo-inositol (1-18:0, 2-16:1)  (cytoplasm)
   Genes: INP53